Cardiolipin Biosynthesis CL(i-15:0/19:0/a-21:0/24:0) (SMP0245808)

Organism: Homo sapiens
Category: Metabolite Pathway / Metabolic

Description
Cardiolipin (CL) is an important component of the inner mitochondrial membrane where it constitutes about 20% of the total lipid composition. It is essential for the optimal function of numerous enzymes that are involved in mitochondrial energy metabolism (Wikipedia). Cardiolipin biosynthesis occurs mainly in the mitochondria, but there also exists an alternative synthesis route for CDP-diacylglycerol that takes place in the endoplasmic reticulum. This second route may supplement this pathway. All membrane-localized enzymes are coloured dark green in the image. First, dihydroxyacetone phosphate (or glycerone phosphate) from glycolysis is used by the cytosolic enzyme glycerol-3-phosphate dehydrogenase [NAD(+)] to synthesize sn-glycerol 3-phosphate. Second, the mitochondrial outer membrane enzyme glycerol-3-phosphate acyltransferase esterifies an acyl-group to the sn-1 position of sn-glycerol 3-phosphate to form 1-acyl-sn-glycerol 3-phosphate (lysophosphatidic acid or LPA). Third, the enzyme 1-acyl-sn-glycerol-3-phosphate acyltransferase converts LPA into phosphatidic acid (PA or 1,2-diacyl-sn-glycerol 3-phosphate) by esterifying an acyl-group to the sn-2 position of the glycerol backbone. PA is then transferred to the inner mitochondrial membrane to continue cardiolipin synthesis. Fourth, magnesium-dependent phosphatidate cytidylyltransferase catalyzes the conversion of PA into CDP-diacylglycerol. Fifth, CDP-diacylglycerol--glycerol-3-phosphate 3-phosphatidyltransferase synthesizes phosphatidylglycerophosphate (PGP). Sixth, phosphatidylglycerophosphatase and protein-tyrosine phosphatase dephosphorylates PGP to form phosphatidylglycerol (PG). Last, cardiolipin synthase catalyzes the synthesis of cardiolipin by transferring a phosphatidyl group from a second CDP-diacylglycerol to PG. It requires a divalent metal cation cofactor.

Reactions among these elements
1. Dihydroxyacetone phosphate + NADH => Glycerol 3-phosphate + NAD; catalysed by Glycerol-3-phosphate dehydrogenase [NAD(+)], cytoplasmic (GPD1)
2. Isopentadecanoyl-CoA + Glycerol 3-phosphate => Coenzyme A + LysoPA(i-15:0/0:0); catalysed by Glycerol-3-phosphate acyltransferase

Proteins
Glycerol-3-phosphate dehydrogenase [NAD(+)], cytoplasmic (GPD1, P21695); 1-Acyl-sn-glycerol-3-phosphate acyltransferase epsilon (AGPAT5, Q9NUQ2); Phosphatidate cytidylyltransferase 2 (CDS2, O95674); CDP-diacylglycerol--glycerol-3-phosphate 3-phosphatidyltransferase, mitochondrial (PGS1, Q32NB8); Phosphatidylglycerophosphatase and protein-tyrosine phosphatase 1 (PTPMT1, Q8WUK0); Cardiolipin synthase (CRLS1, Q9UJA2); Glycerol-3-phosphate acyltransferase

Genes in the diagram
GPAM

Metabolites
Coenzyme A; Cytidine monophosphate; Cytidine triphosphate; Dihydroxyacetone phosphate; Glycerol 3-phosphate; Hydrogen Ion; Isopentadecanoyl-CoA; LysoPA(i-15:0/0:0); NAD; NADH; Nonadecanoyl-CoA; PG(16:0/16:0); Phosphate; Pyrophosphate; Water

References
PMID 16678169, PMID 21173190, PMID 22409430, PMID 18238778, PMID 16460752, PMID 24549054, PMID 7772607, PMID 14702039, PMID 17974005